One subsystem of 552398.0 (lanl/friendlyNets), a genome-scale metabolic model of Ruminococcaceae bacterium D16: 26 reactions and 17 genes.
The model file names no subsystems; reactions are grouped by the subsystem or pathway that their identifiers have in BiGG, VMH, KEGG or MetaCyc, so a group may be only a fragment of its pathway.

- Precorrin 2 + S-Adenosyl-L-methionine <-> Precorrin 3A + S-Adenosyl-homocysteine + H+ in the cytosol. S-Adenosyl-L-methionine:precorrin-4 C20-methyltransferase (EC 2.1.1.130), encoded by EGJ46000.1.
- S-Adenosyl-L-methionine + Cobalt-precorrin 4 <-> S-Adenosyl-homocysteine + Cobalt-precorrin 5 + H+ in the cytosol. cobalt-precorrin-4 methyltransferase (EC 2.1.1.133), encoded by EGJ46001.1.
- S-Adenosyl-L-methionine + Cobalt-precorrin 5B <-> Cobalt-precorrin 6 + S-Adenosyl-homocysteine + H+ in the cytosol. S-adenosyl-L-methionine:cobalt-precorrin-5B (C1)-methyltransferase (EC 2.1.1.195), encoded by EGJ45999.1.
- Cobalt-precorrin 3 + S-Adenosyl-L-methionine <-> S-Adenosyl-homocysteine + Cobalt-precorrin 4 in the cytosol. precorrin-3B C17-methyltransferase (EC 2.1.1.131), encoded by EGJ46003.1.
- H2O + Cobalt-precorrin 5 <-> Cobalt-precorrin 5B + Acetaldehyde in the cytosol. cobalt-precorrin 5A acylhydrolase (EC 3.7.1.12), encoded by EGJ46002.1.
- Cob(I)yrinate diamide + ATP + H+ -> Triphosphate + Adenosyl cobyrinate diamide in the cytosol. ATP:cob(I)yrinic acid-a,c-diamide Cobeta-adenosyltransferase (EC 2.5.1.17), encoded by EGJ47303.1.
- 4 H2O + 4 ATP + 4 L-Glutamine + Adenosyl cobyrinate diamide -> 4 ADP + 4 Phosphate + 4 L-Glutamate + 4 H+ + Adenosylcobyric acid in the cytosol. adenosylcobyric acid synthase (glutamine-hydrolysing) (EC 6.3.5.10), encoded by EGJ47844.1.
- tRNA-Glu + ATP + L-Glutamate -> L-Glutamyl-tRNA-Glu + PPi + AMP + H+ in the cytosol. L-Glutamate:tRNA(Glu) ligase (AMP-forming) (EC 6.1.1.17, 6.1.1.24), encoded by EGJ48170.1 or EGJ48170.1.
- (R)-1-Aminopropan-2-yl phosphate + Adenosylcobyric acid + ATP -> Adenosyl cobinamide phosphate + ADP + Phosphate + H+ in the cytosol. adenosylcobyric acid:(R)-1-aminopropan-2-yl phosphate ligase (EC 6.3.1.10), encoded by EGJ47842.1.
- GTP + Adenosyl cobinamide phosphate -> Adenosylcobinamide-GDP + PPi + H+ in the cytosol. Adenosyl cobinamide phosphate guanyltransferase (EC 2.7.7.62), encoded by EGJ47838.1.
- alpha-Ribazole + Adenosylcobinamide-GDP <-> Calomide + H+ + GMP in the cytosol. Adenosylcobalamin 5'-phosphate synthase (EC 2.7.8.26), encoded by EGJ47839.1.
- 1-Aminopropan-2-ol + ATP + Adenosylcobyric acid -> ADP + Phosphate + H+ + Adenosyl cobinamide in the cytosol. adenosylcobyric acid:(R)-1-aminopropan-2-ol ligase (ADP-forming) (EC 6.3.1.10), encoded by EGJ47842.1.
- ATP + Adenosyl cobinamide -> ADP + H+ + Adenosyl cobinamide phosphate in the cytosol. Adenosyl cobinamide kinase (EC 2.7.1.156), no gene assigned.
- NAD + Precorrin 2 <-> Sirohydrochlorin + NADH + 2 H+ in the cytosol. S-Adenosyl-L-methionine:uroporphyrin-III C-methyltransferase (EC 1.3.1.76), encoded by EGJ47473.1 or EGJ47474.2.
- Co2+ + Sirohydrochlorin <-> Cobalt-precorrin 2 + 2 H+ in the cytosol. sirohydrochlorin cobalt-lyase (EC 4.99.1.3), encoded by EGJ45998.2.
- Siroheme + 2 H+ <-> Sirohydrochlorin + Fe2+ in the cytosol. S-Adenosyl-L-methionine:uroporphyrin-III C-methyltransferase (EC 4.99.1.4), encoded by EGJ47473.1 or EGJ47474.2.
- L-Threonine phosphate + H+ -> CO2 + (R)-1-Aminopropan-2-yl phosphate in the cytosol. L-threonine-O-3-phosphate carboxy-lyase (EC 4.1.1.81), encoded by EGJ47843.2.
- Cobalt-precorrin 8 + 2 H+ <-> Cobyrinate in the cytosol. precorrin-8X methylmutase (EC 5.4.1.2, 5.4.99.60), encoded by EGJ46004.1.
- Cobinamide + ATP + H+ -> Adenosyl cobinamide + Triphosphate in the cytosol. ATP:cobinamide Cobeta-adenosyltransferase (EC 2.5.1.17), encoded by EGJ47303.1.
- ATP + Cbl -> Calomide + Triphosphate in the cytosol. ATP:cob(I)alamin Co-beta-adenosyltransferase (EC 2.5.1.17), encoded by EGJ47303.1.
- 2 5-Aminolevulinate -> 2 H2O + H+ + Porphobilinogen in the cytosol. 5-aminolevulinate hydro-lyase (adding 5-aminolevulinate and cyclizing; porphobilinogen-forming) (EC 4.2.1.24), no gene assigned.
- 4 Porphobilinogen + H2O -> Hydroxymethylbilane + 4 NH3 in the cytosol. porphobilinogen:(4-[2-carboxyethyl]-3-[carboxymethyl]pyrrol-2-yl)methyltransferase (hydrolysing) (EC 2.5.1.61, 4.3.1.8), no gene assigned.
- Hydroxymethylbilane -> H2O + UroporphyrinogenIII in the cytosol. Hydroxymethylbilane hydro-lyase(cyclizing) (EC 4.2.1.75), no gene assigned.
- Nicotinate ribonucleotide + Dimethylbenzimidazole -> H+ + Niacin + alpha-Ribazole 5'-phosphate in the cytosol. Nicotinate-nucleotide:dimethylbenzimidazole phospho-D-ribosyltransferase (EC 2.4.2.21), no gene assigned.
- alpha-Ribazole 5'-phosphate + H2O -> alpha-Ribazole + Phosphate in the cytosol. alpha-ribazole 5-phosphate phosphatase (EC 3.1.3.73), encoded by EGJ47841.1.
- 7(1)-Hydroxychlorophyll a + NADP -> Chlorophyll b + NADPH + H+ in the cytosol. 7(1)-hydroxychlorophyll-a:NADP+ oxidoreductase (EC 1.1.1.294), no gene assigned.

Genes: EGJ46001.1, EGJ47842.1, EGJ46000.1, EGJ47303.1, EGJ48170.1, EGJ47473.1, EGJ47474.2, EGJ47843.2, EGJ47844.1, EGJ46004.1, EGJ47838.1, EGJ46002.1, EGJ45998.2, EGJ45999.1, EGJ47841.1, EGJ47839.1, EGJ46003.1

Subsystem: Porphyrin and chlorophyll metabolism